glucose and glucose-1-phosphate degradation in an organism or community that the file does not name
Subsystem of IAI1 (AuReMe/MeneVal), a genome-scale metabolic model of an organism or community that the file does not name. It holds 5 reactions and 11 genes.

1. D-Glucono-1,5-lactone lactonohydrolase
   D-glucono-1,5-lactone + H2O -> H+ + D-gluconate  (cytosol)

2. glucose-1-phosphatase/inositol phosphatase
   H2O + α-D-glucopyranose 1-phosphate -> phosphate + D-glucopyranose  (cytosol)
   Genes: ECIAI1_1046

3. glucokinase
   D-glucopyranose + ATP -> D-glucopyranose 6-phosphate + ADP + H+  (cytosol)
   Genes: (ECIAI1_1156) or (ECIAI1_1218) or (ECIAI1_2454) or (ECIAI1_3364) or (ECIAI1_0653) or (ECIAI1_1644)

4. phosphoglucomutase
   α-D-glucopyranose 1-phosphate <-> D-glucopyranose 6-phosphate  (cytosol)
   Genes: (ECIAI1_0667) or (ECIAI1_3324)

5. glucose dehydrogenase
   a ubiquinone [cytosol] + D-glucopyranose [extracellular] -> an ubiquinol [cytosol] + D-glucono-1,5-lactone [extracellular]
   Genes: (ECIAI1_0122) or (ECIAI1_0876)